One subsystem of blankName (saracardoso/Metabolic_Models), a genome-scale metabolic model of Homo sapiens: 29 reactions and 29 genes.

1. MAR04351, EC 5.3.1.6
   ribose-5-phosphate <=> ribulose-5-phosphate  (endoplasmic reticulum)
   Genes: RPIA
   Evidence: PMID 14690456, 14988808, 15234337, 2843500

2. MAR04354, EC 5.4.2.2, 5.4.2.7
   ribose-1-phosphate <=> ribose-5-phosphate  (cytosol)
   Genes: PGM1 or PGM2
   Evidence: PMID 14953458, 3023765, 5769188, 8050998

3. MAR04052, EC 2.7.6.1
   ATP + ribose-5-phosphate => AMP + H+ + PRPP  (cytosol)
   Genes: PRPS2 or PRPS1 or PRPS1L1
   Evidence: PMID 11101685, 7572345 Closed in the default model.

4. MAR04350, EC 2.7.1.15
   ADP + H+ + ribose-5-phosphate <=> ATP + ribose  (cytosol)
   Genes: BABAM2 or RBKS
   Evidence: PMID 13295274, 17618002

5. MAR04841, EC 1.2.1.5
   H+ + NADH + ribose <=> NAD+ + ribitol  (cytosol)
   Genes: ALDH3B1 or ALDH3A1 or ALDH3B2 or ALDH1A3
   Evidence: PMID 15234337

6. MAR04352, EC 5.3.1.6
   ribose-5-phosphate <=> ribulose-5-phosphate  (cytosol)
   Genes: RPIA
   Evidence: PMID 14690456, 14988808, 15234337, 2843500

7. Ribulose 5-Phosphate 3-Epimerase, EC 5.1.3.1
   2 ribulose-5-phosphate <=> 2 D-xylulose-5-phosphate  (cytosol)
   Genes: RPE
   Evidence: PMID 4382012, 13575411

8. MAR04404, EC 2.2.1.1
   D-xylulose-5-phosphate + erythrose-4-phosphate => fructose-6-phosphate + GAP  (cytosol)
   Genes: TKTL1 or TKTL2 or TKT
   Evidence: PMID 234468, 2495942, 2843500, 3089282, 5141430, 7115375, 7154948, 9924800 Closed in the default model.

9. MAR04565, EC 2.2.1.2
   GAP + sedoheptulose-7-phosphate <=> erythrose-4-phosphate + fructose-6-phosphate  (cytosol)
   Genes: TALDO1
   Evidence: PMID 8549825

10. MAR04398, EC 4.1.2.4
   2-deoxy-D-ribose-5-phosphate <=> acetaldehyde + GAP  (cytosol)
   Genes: DERA
   Evidence: PMID 4989681, 9226884

11. MAR04477, EC 5.1.3.1
   D-xylulose-5-phosphate => ribulose-5-phosphate  (cytosol)
   Genes: RPE or RPEL1
   Evidence: PMID 15234337, 234468, 2843500 Closed in the default model.

12. MAR04501, EC 2.2.1.1
   D-xylulose-5-phosphate + ribose-5-phosphate => GAP + sedoheptulose-7-phosphate  (cytosol)
   Genes: TKTL1 or TKTL2 or TKT
   Evidence: PMID 13385248, 2495942 Closed in the default model.

13. MAR04568, EC 2.7.1.11
   H+ + sedoheptulose-1,7-bisphosphate + UDP <=> sedoheptulose-7-phosphate + UTP  (cytosol)
   Genes: PFKP or PFKL or PFKM
   Evidence: PMID 11945275

14. MAR04567, EC 2.7.1.11
   ADP + H+ + sedoheptulose-1,7-bisphosphate => ATP + sedoheptulose-7-phosphate  (cytosol)
   Genes: PFKP or PFKL or PFKM
   Evidence: PMID 4084320, 4272358 Closed in the default model.

15. MAR04710, EC 5.4.2.7
   2-deoxy-D-ribose-1-phosphate <=> 2-deoxy-D-ribose-5-phosphate  (cytosol)
   Genes: PGM2 or ST20
   Evidence: PMID 3023765

16. MAR08074, EC 2.7.1.15
   ATP + deoxyribose => 2-deoxy-D-ribose-5-phosphate + ADP + H+  (cytosol)
   Genes: BABAM2 or RBKS Closed in the default model.

17. L-Arabinitol 4-Dehydrogenase, EC 3.1.1.4
   NAD+ + D-Arabitol <=> H+ + L-xylulose + NADH  (cytosol)
   Evidence: PMID 16435225

18. Hydrolysis of Glycylphenylalanine
   H2O + Glycyl-Phenylalanine => glycine + phenylalanine  (cytosol) Closed in the default model.

19. MAR04304, EC 1.1.1.49
   glucose-6-phosphate + NADP+ => glucono-1,5-lactone-6-phosphate + H+ + NADPH  (endoplasmic reticulum)
   Genes: G6PD
   Evidence: PMID 15774558, 16756494, 2753047, 4169027 Closed in the default model.

20. MAR04623, EC 3.1.1.31
   glucono-1,5-lactone-6-phosphate + H2O => 6-phospho-D-gluconate + H+  (endoplasmic reticulum)
   Genes: H6PD or PGLS
   Evidence: PMID 3858849, 3932573, 6852020, 971315 Closed in the default model.

21. MAR04473, EC 1.1.1.44
   6-phospho-D-gluconate + NADP+ => CO2 + NADPH + ribulose-5-phosphate  (endoplasmic reticulum)
   Genes: PGD
   Evidence: PMID 12398160, 1504088, 15558954, 16756494, 2753047, 3943305, 6212636, 7194116, 7225115, 7623792 Closed in the default model.

22. MAR08653, EC 3.1.1.31
   glucono-1,5-lactone-6-phosphate + H+ + NADH => glucose-6-phosphate + NAD+  (endoplasmic reticulum)
   Genes: H6PD or PGLS Closed in the default model.

23. MAR04306, EC 1.1.1.49
   glucono-1,5-lactone-6-phosphate + H+ + NADPH => glucose-6-phosphate + NADP+  (cytosol)
   Genes: G6PD
   Evidence: PMID 15774558, 16756494, 2753047, 4169027 Closed in the default model.

24. Glucose 6-Phosphate Dehydrogenase
   3 glucose-6-phosphate + 3 NADP+ => 3 glucono-1,5-lactone-6-phosphate + 3 H+ + 3 NADPH  (cytosol)
   Genes: G6PD
   Evidence: PMID 4382012, 13575411

25. MAR04625, EC 3.1.1.31
   glucono-1,5-lactone-6-phosphate + H2O => 6-phospho-D-gluconate + H+  (cytosol)
   Genes: H6PD or PGLS
   Evidence: PMID 3858849, 3932573, 6852020, 971315 Closed in the default model.

26. MAR04474, EC 1.1.1.44
   6-phospho-D-gluconate + NADP+ => CO2 + NADPH + ribulose-5-phosphate  (cytosol)
   Genes: PGD
   Evidence: PMID 12398160, 1504088, 15558954, 16756494, 2753047, 3943305, 6212636, 7194116, 7225115, 7623792 Closed in the default model.

27. MAR04476, EC 2.3.1.57
   6-phospho-D-gluconate + ADP + H+ <=> ATP + D-gluconic acid  (cytosol)
   Genes: SAT1 or SAT2
   Evidence: PMID 10978316

28. Phosphogluconate Dehydrogenase, EC 1.1.1.44
   3 6-phospho-D-gluconate + 3 NADP+ => 3 CO2 + 3 NADPH + 3 ribulose-5-phosphate  (cytosol)
   Genes: PGD
   Evidence: PMID 4382012, 13575411

29. 6-Phosphogluconolactonase, EC 3.1.1.31
   3 glucono-1,5-lactone-6-phosphate + 3 H2O => 3 6-phospho-D-gluconate + 3 H+  (cytosol)
   Genes: PGLS
   Evidence: PMID 4382012, 13575411

Subsystem: Pentose phosphate pathway